One subsystem of Andres (Talon-Jost/SynCom), a genome-scale metabolic model of an organism or community that the file does not name: 3 reactions and 23 genes.

1. beta-alanine:2-oxoglutarate aminotransferase, EC 2.6.1.19
   2-Oxoglutarate + beta-Alanine <-> L-Glutamate + 3-Oxopropanoate  (cytosol)
   Genes: gnl_DSMZ_unitig_0_quiver_consensus_242354_243622 or gnl_DSMZ_unitig_0_quiver_consensus_3128979_3127711 or gnl_DSMZ_unitig_0_quiver_consensus_3477472_3478725 or gnl_DSMZ_unitig_0_quiver_consensus_6698150_6696843
   KEGG R00908; MetaNetX MNXR95862

2. 4-Aminobutanoate:2-oxoglutarate aminotransferase, EC 2.6.1.19
   2-Oxoglutarate + GABA <-> L-Glutamate + 4-Oxobutanoate  (cytosol)
   Genes: gnl_DSMZ_unitig_0_quiver_consensus_242354_243622
   KEGG R01648; MetaNetX MNXR95186

3. Succinate-semialdehyde:NADP+ oxidoreductase, EC 1.2.1.79
   H2O + NADP + 4-Oxobutanoate -> 2 H+ + NADPH + Succinate  (cytosol)
   Genes: gnl_DSMZ_unitig_0_quiver_consensus_1266850_1265372 or gnl_DSMZ_unitig_0_quiver_consensus_1271596_1270181 or gnl_DSMZ_unitig_0_quiver_consensus_2336076_2337554 or gnl_DSMZ_unitig_0_quiver_consensus_240730_242166 or gnl_DSMZ_unitig_0_quiver_consensus_2675802_2677316 or gnl_DSMZ_unitig_0_quiver_consensus_3129301_3130752 or gnl_DSMZ_unitig_0_quiver_consensus_3474543_3475964 or gnl_DSMZ_unitig_0_quiver_consensus_3929091_3930542 or gnl_DSMZ_unitig_0_quiver_consensus_398718_397255 or gnl_DSMZ_unitig_0_quiver_consensus_4062040_4060589 or gnl_DSMZ_unitig_0_quiver_consensus_4098407_4096932 or gnl_DSMZ_unitig_0_quiver_consensus_4192410_4190968 or gnl_DSMZ_unitig_0_quiver_consensus_4339104_4340543 or gnl_DSMZ_unitig_0_quiver_consensus_4456539_4457882 or gnl_DSMZ_unitig_0_quiver_consensus_5575875_5574460 or gnl_DSMZ_unitig_0_quiver_consensus_5932829_5931387 or gnl_DSMZ_unitig_0_quiver_consensus_6231957_6233459 or gnl_DSMZ_unitig_0_quiver_consensus_6529508_6530965 or gnl_DSMZ_unitig_0_quiver_consensus_6859512_6858040
   KEGG R00714; MetaNetX MNXR104541

Genes: gnl_DSMZ_unitig_0_quiver_consensus_1266850_1265372, gnl_DSMZ_unitig_0_quiver_consensus_1271596_1270181, gnl_DSMZ_unitig_0_quiver_consensus_2336076_2337554, gnl_DSMZ_unitig_0_quiver_consensus_240730_242166, gnl_DSMZ_unitig_0_quiver_consensus_2675802_2677316, gnl_DSMZ_unitig_0_quiver_consensus_3129301_3130752, gnl_DSMZ_unitig_0_quiver_consensus_3474543_3475964, gnl_DSMZ_unitig_0_quiver_consensus_3929091_3930542, gnl_DSMZ_unitig_0_quiver_consensus_398718_397255, gnl_DSMZ_unitig_0_quiver_consensus_4062040_4060589, gnl_DSMZ_unitig_0_quiver_consensus_4098407_4096932, gnl_DSMZ_unitig_0_quiver_consensus_4192410_4190968, gnl_DSMZ_unitig_0_quiver_consensus_4339104_4340543, gnl_DSMZ_unitig_0_quiver_consensus_4456539_4457882, gnl_DSMZ_unitig_0_quiver_consensus_5575875_5574460, gnl_DSMZ_unitig_0_quiver_consensus_5932829_5931387, gnl_DSMZ_unitig_0_quiver_consensus_6231957_6233459, gnl_DSMZ_unitig_0_quiver_consensus_6529508_6530965, gnl_DSMZ_unitig_0_quiver_consensus_6859512_6858040, gnl_DSMZ_unitig_0_quiver_consensus_242354_243622, gnl_DSMZ_unitig_0_quiver_consensus_3128979_3127711, gnl_DSMZ_unitig_0_quiver_consensus_3477472_3478725, gnl_DSMZ_unitig_0_quiver_consensus_6698150_6696843

Subsystem: nicotine degradation I (pyridine pathway)